Metabolic pathways - Faecalibacterium prausnitzii SL3/3 (part 2 of 4)
KEGG pathway fpa01100
Organism: Faecalibacterium prausnitzii SL3/3 (Prokaryotes > Bacteria > Clostridia > Faecalibacterium)
The steps and any description are KEGG's general ones. This genome's genes are matched to them by orthology.

Phosphate acetyltransferase-acetate kinase pathway, acetyl-CoA => acetate (module M00579, complete in this genome)
2) Acetyl phosphate <=> Acetate. ATP + Acetate <=> ADP + Acetyl phosphate (R00315, EC 2.7.2.1). Catalysed by acetate kinase: FPR_13740.

Glycogen degradation, glycogen => glucose-6P (module M00855, complete in this genome)
1) Starch <=> D-Glucose 1-phosphate. Starch + Orthophosphate <=> Amylose + D-Glucose 1-phosphate (R02111, EC 2.4.1.1). Catalysed by glycogen phosphorylase: FPR_12120, FPR_21480; 4-alpha-glucanotransferase: FPR_10020, FPR_24180; pullulanase: FPR_10150.
2) D-Glucose 1-phosphate <=> D-Glucose 6-phosphate (R08639, EC 5.4.2.2). Catalysed by phosphoglucomutase: FPR_17190, FPR_27610, FPR_28530.

UDP-Galf biosynthesis, UDP-Glc => UDP-Galf (module M01004, complete in this genome)
1) UDP-glucose <=> UDP-alpha-D-galactose (R00291, EC 5.1.3.2). Catalysed by UDP-glucose 4-epimerase: FPR_09400.
2) UDP-alpha-D-galactose <=> UDP-alpha-D-galactofuranose (R00505, EC 5.4.99.9). Catalysed by UDP-galactopyranose mutase: FPR_21630.

Reductive pentose phosphate cycle (Calvin cycle) (module M00165, partly present)
1) CO2 + D-Ribulose 1,5-bisphosphate <=> 3-Phospho-D-glycerate. Reaction R00024. No gene is listed for this step.
2) 3-Phospho-D-glycerate <=> 3-Phospho-D-glyceroyl phosphate. Reaction R01512 (FPR_25860), as in step 7 of module M00001.
3) 3-Phospho-D-glyceroyl phosphate <=> D-Glyceraldehyde 3-phosphate. Reaction R01061 (FPR_26170), as in step 6 of module M00001.
4) D-Glyceraldehyde 3-phosphate <=> Glycerone phosphate. Reaction R01015 (FPR_25870), as in step 5 of module M00001.
5) D-Glyceraldehyde 3-phosphate + Glycerone phosphate <=> D-Fructose 1,6-bisphosphate. Reaction R01068 (FPR_05820), as in step 4 of module M00001.
6) D-Fructose 1,6-bisphosphate <=> D-Fructose 6-phosphate. Reaction R00762 (FPR_31640), as in step 8 of module M00003.
7) D-Fructose 6-phosphate + D-Glyceraldehyde 3-phosphate <=> D-Erythrose 4-phosphate + D-Xylulose 5-phosphate (R01067, EC 2.2.1.1). Catalysed by transketolase: FPR_10190, FPR_10200.
8) D-Erythrose 4-phosphate + Glycerone phosphate <=> Sedoheptulose 1,7-bisphosphate. Sedoheptulose 1,7-bisphosphate <=> Glycerone phosphate + D-Erythrose 4-phosphate (R01829, EC 4.1.2.13). Catalysed by fructose-bisphosphate aldolase, class II: FPR_05820.
9) From the product of step 7: D-Erythrose 4-phosphate + D-Fructose 6-phosphate <=> Sedoheptulose 7-phosphate + D-Glyceraldehyde 3-phosphate. Reaction R08575. No gene is listed for this step.
10) From the product of step 8: Sedoheptulose 1,7-bisphosphate <=> Sedoheptulose 7-phosphate. Reaction R01845. No gene is listed for this step.
11) Sedoheptulose 7-phosphate + D-Glyceraldehyde 3-phosphate <=> D-Ribose 5-phosphate + D-Xylulose 5-phosphate (R01641, EC 2.2.1.1). Catalysed by transketolase: FPR_10190, FPR_10200.
12) D-Ribose 5-phosphate <=> D-Ribulose 5-phosphate (R01056, EC 5.3.1.6). Catalysed by ribose 5-phosphate isomerase B: FPR_06030.
13) From the product of step 11: D-Xylulose 5-phosphate <=> D-Ribulose 5-phosphate. D-Ribulose 5-phosphate <=> D-Xylulose 5-phosphate (R01529, EC 5.1.3.1). Catalysed by ribulose-phosphate 3-epimerase: FPR_17740.
14) D-Ribulose 5-phosphate <=> D-Ribulose 1,5-bisphosphate. Reaction R01523. No gene is listed for this step.

Cobalamin biosynthesis, anaerobic, uroporphyrinogen III => sirohydrochlorin => cobyrinate a,c-diamide (module M00924, partly present)
1) Uroporphyrinogen III <=> Precorrin 2. Reaction R03194. No gene is listed for this step.
2) Precorrin 2 <=> Sirohydrochlorin. Reaction R03947. No gene is listed for this step.
3) Sirohydrochlorin <=> Cobalt-sirohydrochlorin. Sirohydrochlorin + Cobalt ion <=> Cobalt-sirohydrochlorin + 2 H+ (R05807, EC 4.99.1.3). Catalysed by sirohydrochlorin cobaltochelatase: FPR_29250.
4) Cobalt-sirohydrochlorin <=> Cobalt-factor III. Reaction R05808. No gene is listed for this step.
5) Cobalt-factor III <=> Cobalt-precorrin 4. S-Adenosyl-L-methionine + Cobalt-factor III + Reduced acceptor <=> S-Adenosyl-L-homocysteine + Cobalt-precorrin 4 + Acceptor (R11580, EC 2.1.1.272). Catalysed by precorrin-3B C17-methyltransferase / cobalt-factor III methyltransferase: FPR_29180.
6) Cobalt-precorrin 4 <=> Cobalt-precorrin 5A. Cobalt-precorrin 4 + S-Adenosyl-L-methionine <=> Cobalt-precorrin 5A + S-Adenosyl-L-homocysteine (R05810, EC 2.1.1.271). Catalysed by precorrin-4/cobalt-precorrin-4 C11-methyltransferase: FPR_29200.
7) Cobalt-precorrin 5A <=> Cobalt-precorrin 5B. Cobalt-precorrin 5A + H2O <=> Cobalt-precorrin 5B + Acetaldehyde (R07772, EC 3.7.1.12). Catalysed by cobalt-precorrin 5A hydrolase: FPR_29190.
8) Cobalt-precorrin 5B <=> Cobalt-precorrin 6. Cobalt-precorrin 5B + S-Adenosyl-L-methionine <=> Cobalt-precorrin 6 + S-Adenosyl-L-homocysteine (R07773, EC 2.1.1.195). Catalysed by cobalt-precorrin-5B (C1)-methyltransferase: FPR_29210.
9) Cobalt-precorrin 6 <=> Cobalt-dihydro-precorrin 6. Cobalt-precorrin 6 + NADH + H+ <=> Cobalt-dihydro-precorrin 6 + NAD+ (R05812, EC 1.3.1.106). Catalysed by precorrin-6A/cobalt-precorrin-6A reductase: FPR_29170.
10) Cobalt-dihydro-precorrin 6 <=> Cobalt-precorrin 7. Cobalt-dihydro-precorrin 6 + S-Adenosyl-L-methionine <=> Cobalt-precorrin 7 + S-Adenosyl-L-homocysteine + CO2 (R07774, EC 2.1.1.196). Catalysed by precorrin-6B C5,15-methyltransferase / cobalt-precorrin-6B C5,C15-methyltransferase: FPR_29160.
11) Cobalt-precorrin 7 <=> Cobalt-precorrin 8. Cobalt-precorrin 7 + S-Adenosyl-L-methionine <=> Cobalt-precorrin 8 + S-Adenosyl-L-homocysteine (R07775, EC 2.1.1.289). Catalysed by precorrin-6B C5,15-methyltransferase / cobalt-precorrin-6B C5,C15-methyltransferase: FPR_29160.
12) Cobalt-precorrin 8 <=> Cobyrinate (R05814, EC 5.4.99.60). Catalysed by precorrin-8X/cobalt-precorrin-8 methylmutase: FPR_29060.
13) Cobyrinate <=> Cob(II)yrinate a,c diamide. Cobyrinate + 2 L-Glutamine + 2 ATP + 2 H2O <=> Cob(II)yrinate a,c diamide + 2 L-Glutamate + 2 ADP + 2 Orthophosphate (R05815, EC 6.3.5.11). Catalysed by cobyrinic acid a,c-diamide synthase: FPR_29150.

De novo purine biosynthesis, PRPP + glutamine => IMP (module M00048, partly present)
1) 5-Phospho-alpha-D-ribose 1-diphosphate + L-Glutamine <=> 5-Phosphoribosylamine. 5-Phosphoribosylamine + Diphosphate + L-Glutamate <=> L-Glutamine + 5-Phospho-alpha-D-ribose 1-diphosphate + H2O (R01072, EC 2.4.2.14). Catalysed by amidophosphoribosyltransferase: FPR_25950.
2) 5-Phosphoribosylamine <=> 5'-Phosphoribosylglycinamide. ATP + 5-Phosphoribosylamine + Glycine <=> ADP + Orthophosphate + 5'-Phosphoribosylglycinamide (R04144, EC 6.3.4.13). Catalysed by phosphoribosylamine---glycine ligase: FPR_26000.
3) 5'-Phosphoribosylglycinamide <=> 5'-Phosphoribosyl-N-formylglycinamide. Reaction R04325 or R06974. No gene is listed for this step.
4) 5'-Phosphoribosyl-N-formylglycinamide <=> 2-(Formamido)-N1-(5'-phosphoribosyl)acetamidine. ATP + 5'-Phosphoribosyl-N-formylglycinamide + L-Glutamine + H2O <=> ADP + Orthophosphate + 2-(Formamido)-N1-(5'-phosphoribosyl)acetamidine + L-Glutamate (R04463, EC 6.3.5.3). Catalysed by phosphoribosylformylglycinamidine synthase: FPR_26010.
5) 2-(Formamido)-N1-(5'-phosphoribosyl)acetamidine <=> Aminoimidazole ribotide. ATP + 2-(Formamido)-N1-(5'-phosphoribosyl)acetamidine <=> ADP + Orthophosphate + Aminoimidazole ribotide (R04208, EC 6.3.3.1). Catalysed by phosphoribosylformylglycinamidine cyclo-ligase: FPR_25960.
6) Aminoimidazole ribotide <=> 5-Carboxyamino-1-(5-phospho-D-ribosyl)imidazole. Reaction R07404. No gene is listed for this step.
7) 5-Carboxyamino-1-(5-phospho-D-ribosyl)imidazole <=> 1-(5-Phospho-D-ribosyl)-5-amino-4-imidazolecarboxylate (R07405, EC 5.4.99.18). Catalysed by 5-(carboxyamino)imidazole ribonucleotide mutase: FPR_25940.
8) 1-(5-Phospho-D-ribosyl)-5-amino-4-imidazolecarboxylate <=> 1-(5'-Phosphoribosyl)-5-amino-4-(N-succinocarboxamide)-imidazole. ATP + 1-(5-Phospho-D-ribosyl)-5-amino-4-imidazolecarboxylate + L-Aspartate <=> ADP + Orthophosphate + 1-(5'-Phosphoribosyl)-5-amino-4-(N-succinocarboxamide)-imidazole (R04591, EC 6.3.2.6). Catalysed by phosphoribosylaminoimidazole-succinocarboxamide synthase: FPR_14940.
9) 1-(5'-Phosphoribosyl)-5-amino-4-(N-succinocarboxamide)-imidazole <=> 1-(5'-Phosphoribosyl)-5-amino-4-imidazolecarboxamide. 1-(5'-Phosphoribosyl)-5-amino-4-(N-succinocarboxamide)-imidazole <=> Fumarate + 1-(5'-Phosphoribosyl)-5-amino-4-imidazolecarboxamide (R04559, EC 4.3.2.2). Catalysed by adenylosuccinate lyase: FPR_26020.
10) 1-(5'-Phosphoribosyl)-5-amino-4-imidazolecarboxamide <=> 1-(5'-Phosphoribosyl)-5-formamido-4-imidazolecarboxamide. 10-Formyltetrahydrofolate + 1-(5'-Phosphoribosyl)-5-amino-4-imidazolecarboxamide <=> Tetrahydrofolate + 1-(5'-Phosphoribosyl)-5-formamido-4-imidazolecarboxamide (R04560, EC 2.1.2.3). Catalysed by phosphoribosylaminoimidazolecarboxamide formyltransferase / IMP cyclohydrolase: FPR_25990.
11) 1-(5'-Phosphoribosyl)-5-formamido-4-imidazolecarboxamide <=> IMP. IMP + H2O <=> 1-(5'-Phosphoribosyl)-5-formamido-4-imidazolecarboxamide (R01127, EC 3.5.4.10). Catalysed by phosphoribosylaminoimidazolecarboxamide formyltransferase / IMP cyclohydrolase: FPR_25990; IMP cyclohydrolase: FPR_25980.

C5 isoprenoid biosynthesis, non-mevalonate pathway (module M00096, partly present)
1) D-Glyceraldehyde 3-phosphate + Pyruvate <=> 1-Deoxy-D-xylulose 5-phosphate. Pyruvate + D-Glyceraldehyde 3-phosphate <=> 1-Deoxy-D-xylulose 5-phosphate + CO2 (R05636, EC 2.2.1.7). Catalysed by 1-deoxy-D-xylulose-5-phosphate synthase: FPR_30440.
2) 1-Deoxy-D-xylulose 5-phosphate <=> 2-C-Methyl-D-erythritol 4-phosphate. 2-C-Methyl-D-erythritol 4-phosphate + NADP+ <=> 1-Deoxy-D-xylulose 5-phosphate + NADPH + H+ (R05688, EC 1.1.1.267). Catalysed by 1-deoxy-D-xylulose-5-phosphate reductoisomerase: FPR_24400.
3) 2-C-Methyl-D-erythritol 4-phosphate <=> 4-(Cytidine 5'-diphospho)-2-C-methyl-D-erythritol. 2-C-Methyl-D-erythritol 4-phosphate + CTP <=> 4-(Cytidine 5'-diphospho)-2-C-methyl-D-erythritol + Diphosphate (R05633, EC 2.7.7.60). Catalysed by 2-C-methyl-D-erythritol 4-phosphate cytidylyltransferase / 2-C-methyl-D-erythritol 2,4-cyclodiphosphate synthase: FPR_27620.
4) 4-(Cytidine 5'-diphospho)-2-C-methyl-D-erythritol <=> 2-Phospho-4-(cytidine 5'-diphospho)-2-C-methyl-D-erythritol. 4-(Cytidine 5'-diphospho)-2-C-methyl-D-erythritol + ATP <=> 2-Phospho-4-(cytidine 5'-diphospho)-2-C-methyl-D-erythritol + ADP (R05634, EC 2.7.1.148). Catalysed by 4-diphosphocytidyl-2-C-methyl-D-erythritol kinase: FPR_03620.
5) 2-Phospho-4-(cytidine 5'-diphospho)-2-C-methyl-D-erythritol <=> 2-C-Methyl-D-erythritol 2,4-cyclodiphosphate. 2-Phospho-4-(cytidine 5'-diphospho)-2-C-methyl-D-erythritol <=> 2-C-Methyl-D-erythritol 2,4-cyclodiphosphate + CMP (R05637, EC 4.6.1.12). Catalysed by 2-C-methyl-D-erythritol 4-phosphate cytidylyltransferase / 2-C-methyl-D-erythritol 2,4-cyclodiphosphate synthase: FPR_27620.
6) 2-C-Methyl-D-erythritol 2,4-cyclodiphosphate <=> 1-Hydroxy-2-methyl-2-butenyl 4-diphosphate. 2-C-Methyl-D-erythritol 2,4-cyclodiphosphate + 2 Reduced ferredoxin <=> 1-Hydroxy-2-methyl-2-butenyl 4-diphosphate + H2O + 2 Oxidized ferredoxin (R08689, EC 1.17.7.1). Catalysed by (E)-4-hydroxy-3-methylbut-2-enyl-diphosphate synthase: FPR_24420. Alternatively: 1-Hydroxy-2-methyl-2-butenyl 4-diphosphate + H2O + Oxidized flavodoxin <=> 2-C-Methyl-D-erythritol 2,4-cyclodiphosphate + Reduced flavodoxin (R10859, EC 1.17.7.3). Catalysed by (E)-4-hydroxy-3-methylbut-2-enyl-diphosphate synthase: FPR_24420.
7) 1-Hydroxy-2-methyl-2-butenyl 4-diphosphate <=> Isopentenyl diphosphate. 1-Hydroxy-2-methyl-2-butenyl 4-diphosphate + 2 Reduced ferredoxin + 2 H+ <=> Isopentenyl diphosphate + 2 Oxidized ferredoxin + H2O (R05884, EC 1.17.7.4). Catalysed by 4-hydroxy-3-methylbut-2-en-1-yl diphosphate reductase: FPR_02120.
8) Isopentenyl diphosphate <=> Dimethylallyl diphosphate. Reaction R01123. No gene is listed for this step.

Methionine biosynthesis, aspartate => homoserine => methionine (module M00017, partly present)
1) L-Aspartate <=> 4-Phospho-L-aspartate. Reaction R00480 (FPR_21080), as in step 1 of module M00527.
2) 4-Phospho-L-aspartate <=> L-Aspartate 4-semialdehyde. Reaction R02291 (FPR_30550), as in step 2 of module M00527.
3) L-Aspartate 4-semialdehyde <=> L-Homoserine. Reaction R01773 (FPR_21060), as in step 3 of module M00018. Alternatively: Reaction R01775 (FPR_21060), as in step 3 of module M00018.
4) L-Homoserine <=> O-Succinyl-L-homoserine. Succinyl-CoA + L-Homoserine <=> CoA + O-Succinyl-L-homoserine (R01777, EC 2.3.1.46). Catalysed by homoserine O-succinyltransferase/O-acetyltransferase: FPR_06430.
5) O-Succinyl-L-homoserine <=> L-Cystathionine. Reaction R03260. No gene is listed for this step.
6) From the product of step 3: L-Homoserine <=> O-Phospho-L-homoserine. Reaction R01771 (FPR_21070), as in step 4 of module M00018.
7) O-Phospho-L-homoserine <=> L-Cystathionine. Reaction R13363. No gene is listed for this step.
8) L-Cystathionine <=> L-Homocysteine. Reaction R01286. No gene is listed for this step.
9) L-Homocysteine <=> L-Methionine. 5-Methyltetrahydrofolate + L-Homocysteine <=> Tetrahydrofolate + L-Methionine (R00946, EC 2.1.1.13). Catalysed by methionine synthase / methylenetetrahydrofolate reductase (NADH): FPR_04840.

Pimeloyl-ACP biosynthesis, BioC-BioH pathway, malonyl-ACP => pimeloyl-ACP (module M00572, partly present)
1) Malonyl-[acyl-carrier protein] <=> Malonyl-[acp] methyl ester. Reaction R09543. No gene is listed for this step.
2) Malonyl-[acp] methyl ester <=> 3-Ketoglutaryl-[acp] methyl ester. Malonyl-[acp] methyl ester + Malonyl-[acyl-carrier protein] <=> 3-Ketoglutaryl-[acp] methyl ester + CO2 + Acyl-carrier protein (R10115, EC 2.3.1.179). Catalysed by 3-oxoacyl-[acyl-carrier-protein] synthase II: FPR_14900.
3) 3-Ketoglutaryl-[acp] methyl ester <=> 3-Hydroxyglutaryl-[acp] methyl ester. 3-Ketoglutaryl-[acp] methyl ester + NADPH + H+ <=> 3-Hydroxyglutaryl-[acp] methyl ester + NADP+ (R10116, EC 1.1.1.100). Catalysed by 3-oxoacyl-[acyl-carrier protein] reductase: FPR_14890.
4) 3-Hydroxyglutaryl-[acp] methyl ester <=> Enoylglutaryl-[acp] methyl ester. 3-Hydroxyglutaryl-[acp] methyl ester <=> Enoylglutaryl-[acp] methyl ester + H2O (R10117, EC 4.2.1.59). Catalysed by 3-hydroxyacyl-[acyl-carrier-protein] dehydratase: FPR_14910.
5) Enoylglutaryl-[acp] methyl ester <=> Glutaryl-[acp] methyl ester. Reaction R10118. No gene is listed for this step.
6) Glutaryl-[acp] methyl ester <=> 3-Ketopimeloyl-[acp] methyl ester. Glutaryl-[acp] methyl ester + Malonyl-[acyl-carrier protein] <=> 3-Ketopimeloyl-[acp] methyl ester + CO2 + Acyl-carrier protein (R10119, EC 2.3.1.179). Catalysed by 3-oxoacyl-[acyl-carrier-protein] synthase II: FPR_14900.
7) 3-Ketopimeloyl-[acp] methyl ester <=> 3-Hydroxypimeloyl-[acp] methyl ester. 3-Ketopimeloyl-[acp] methyl ester + NADPH + H+ <=> 3-Hydroxypimeloyl-[acp] methyl ester + NADP+ (R10120, EC 1.1.1.100). Catalysed by 3-oxoacyl-[acyl-carrier protein] reductase: FPR_14890.
8) 3-Hydroxypimeloyl-[acp] methyl ester <=> Enoylpimeloyl-[acp] methyl ester. 3-Hydroxypimeloyl-[acp] methyl ester <=> Enoylpimeloyl-[acp] methyl ester + H2O (R10121, EC 4.2.1.59). Catalysed by 3-hydroxyacyl-[acyl-carrier-protein] dehydratase: FPR_14910.
9) Enoylpimeloyl-[acp] methyl ester <=> Pimeloyl-[acyl-carrier protein] methyl ester. Reaction R10122. No gene is listed for this step.
10) Pimeloyl-[acyl-carrier protein] methyl ester <=> Pimeloyl-[acyl-carrier protein]. Reaction R09725. No gene is listed for this step.

Cobalamin biosynthesis, aerobic, uroporphyrinogen III => precorrin 2 => cobyrinate a,c-diamide (module M00925, partly present)
1) Uroporphyrinogen III <=> Precorrin 2. Reaction R03194. No gene is listed for this step.
2) Precorrin 2 <=> Precorrin 3A. Reaction R03948. No gene is listed for this step.
3) Precorrin 3A <=> Precorrin 3B. Reaction R05217. No gene is listed for this step.
4) Precorrin 3B <=> Precorrin 4. S-Adenosyl-L-methionine + Precorrin 3B <=> S-Adenosyl-L-homocysteine + Precorrin 4 (R05180, EC 2.1.1.131). Catalysed by precorrin-3B C17-methyltransferase / cobalt-factor III methyltransferase: FPR_29180.
5) Precorrin 4 <=> Precorrin 5. S-Adenosyl-L-methionine + Precorrin 4 <=> S-Adenosyl-L-homocysteine + Precorrin 5 (R05181, EC 2.1.1.133). Catalysed by precorrin-4/cobalt-precorrin-4 C11-methyltransferase: FPR_29200.
6) Precorrin 5 <=> Precorrin 6X. Reaction R05219. No gene is listed for this step.
7) Precorrin 6X <=> Precorrin 6Y. Precorrin 6Y + NADP+ <=> Precorrin 6X + NADPH + H+ (R05150, EC 1.3.1.54). Catalysed by precorrin-6A/cobalt-precorrin-6A reductase: FPR_29170.
8) Precorrin 6Y <=> Precorrin 8X. 2 S-Adenosyl-L-methionine + Precorrin 6Y <=> 2 S-Adenosyl-L-homocysteine + Precorrin 8X + CO2 (R05149, EC 2.1.1.132). Catalysed by precorrin-6B C5,15-methyltransferase / cobalt-precorrin-6B C5,C15-methyltransferase: FPR_29160.
9) Precorrin 8X <=> Hydrogenobyrinate (R05177, EC 5.4.99.61). Catalysed by precorrin-8X/cobalt-precorrin-8 methylmutase: FPR_29060.
10) Hydrogenobyrinate <=> Hydrogenobyrinate a,c diamide. Hydrogenobyrinate + 2 L-Glutamine + 2 ATP + 2 H2O <=> Hydrogenobyrinate a,c diamide + 2 Orthophosphate + 2 L-Glutamate + 2 ADP (R05224, EC 6.3.5.9). Catalysed by cobyrinic acid a,c-diamide synthase: FPR_29150.
11) Hydrogenobyrinate a,c diamide <=> Cob(II)yrinate a,c diamide. Reaction R05227. No gene is listed for this step.

Shikimate pathway, phosphoenolpyruvate + erythrose-4P => chorismate (module M00022, partly present)
1) Phosphoenolpyruvate + D-Erythrose 4-phosphate <=> 2-Dehydro-3-deoxy-D-arabino-heptonate 7-phosphate. Phosphoenolpyruvate + D-Erythrose 4-phosphate + H2O <=> 2-Dehydro-3-deoxy-D-arabino-heptonate 7-phosphate + Orthophosphate (R01826, EC 2.5.1.54). Catalysed by 3-deoxy-7-phosphoheptulonate synthase: FPR_10600, FPR_25910.
2) 2-Dehydro-3-deoxy-D-arabino-heptonate 7-phosphate <=> 3-Dehydroquinate. 2-Dehydro-3-deoxy-D-arabino-heptonate 7-phosphate <=> 3-Dehydroquinate + Orthophosphate (R03083, EC 4.2.3.4). Catalysed by 3-dehydroquinate synthase: FPR_10640.
3) 3-Dehydroquinate <=> 3-Dehydroshikimate. 3-Dehydroquinate <=> 3-Dehydroshikimate + H2O (R03084, EC 4.2.1.10). Catalysed by 3-dehydroquinate dehydratase I: FPR_01000, FPR_21860; 3-dehydroquinate dehydratase II: FPR_10610.
4) 3-Dehydroshikimate <=> Shikimate. Reaction R02413. No gene is listed for this step.
5) Shikimate <=> Shikimate 3-phosphate. Reaction R02412. No gene is listed for this step.
6) Shikimate 3-phosphate <=> 5-O-(1-Carboxyvinyl)-3-phosphoshikimate. Phosphoenolpyruvate + Shikimate 3-phosphate <=> Orthophosphate + 5-O-(1-Carboxyvinyl)-3-phosphoshikimate (R03460, EC 2.5.1.19). Catalysed by 3-phosphoshikimate 1-carboxyvinyltransferase: FPR_10590.
7) 5-O-(1-Carboxyvinyl)-3-phosphoshikimate <=> Chorismate. 5-O-(1-Carboxyvinyl)-3-phosphoshikimate <=> Chorismate + Orthophosphate (R01714, EC 4.2.3.5). Catalysed by chorismate synthase: FPR_10630.

De novo pyrimidine biosynthesis, glutamine (+ PRPP) => UMP (module M00051, partly present)
1) L-Glutamine <=> Carbamoyl phosphate. 2 ATP + L-Glutamine + HCO3- + H2O <=> 2 ADP + Orthophosphate + L-Glutamate + Carbamoyl phosphate (R00575, EC 6.3.5.5). Catalysed by carbamoyl-phosphate synthase large subunit: FPR_16830; carbamoyl-phosphate synthase small subunit: FPR_16820.
2) Carbamoyl phosphate <=> N-Carbamoyl-L-aspartate. Carbamoyl phosphate + L-Aspartate <=> Orthophosphate + N-Carbamoyl-L-aspartate (R01397, EC 2.1.3.2). Catalysed by aspartate carbamoyltransferase catalytic subunit: FPR_29920; aspartate carbamoyltransferase regulatory subunit: FPR_29910.
3) N-Carbamoyl-L-aspartate <=> (S)-Dihydroorotate. (S)-Dihydroorotate + H2O <=> N-Carbamoyl-L-aspartate (R01993, EC 3.5.2.3). Catalysed by dihydroorotase: FPR_16760.
4) (S)-Dihydroorotate <=> Orotate. (S)-Dihydroorotate + NAD+ <=> Orotate + H+ + NADH (R01869, EC 1.3.1.14). Catalysed by dihydroorotate dehydrogenase electron transfer subunit: FPR_16790; dihydroorotate dehydrogenase (NAD+) catalytic subunit: FPR_16800.
5) Orotate + 5-Phospho-alpha-D-ribose 1-diphosphate <=> Orotidine 5'-phosphate. Orotidine 5'-phosphate + Diphosphate <=> Orotate + 5-Phospho-alpha-D-ribose 1-diphosphate (R01870, EC 2.4.2.10). Catalysed by orotate phosphoribosyltransferase: FPR_16810, FPR_18380.
6) Orotidine 5'-phosphate <=> UMP. Reaction R00965. No gene is listed for this step.

Guanine ribonucleotide biosynthesis, IMP => GDP,GTP (module M00050, partly present)
1) IMP <=> Xanthosine 5'-phosphate. IMP + NAD+ + H2O <=> Xanthosine 5'-phosphate + NADH + H+ (R01130, EC 1.1.1.205). Catalysed by IMP dehydrogenase: FPR_28380.
2) Xanthosine 5'-phosphate <=> GMP. ATP + Xanthosine 5'-phosphate + Ammonia <=> AMP + Diphosphate + GMP (R01230, EC 6.3.5.2). Catalysed by GMP synthase (glutamine-hydrolysing): FPR_31040. Alternatively: ATP + Xanthosine 5'-phosphate + L-Glutamine + H2O <=> AMP + Diphosphate + GMP + L-Glutamate (R01231, EC 6.3.5.2). Catalysed by GMP synthase (glutamine-hydrolysing): FPR_31040.
3) GMP <=> GDP. ATP + GMP <=> ADP + GDP (R00332, EC 2.7.4.8). Catalysed by guanylate kinase: FPR_30160.
4) GDP <=> GTP. Reaction R00330. No gene is listed for this step.

Deoxyribonucleotide biosynthesis, ADP/GDP/CDP/UDP => dATP/dGTP/dCTP/dUTP (module M00053, partly present)
1) ADP <=> dADP. dADP + Thioredoxin disulfide + H2O <=> Thioredoxin + ADP (R02017, EC 1.17.4.1). Catalysed by ribonucleoside-diphosphate reductase alpha chain: FPR_04270; ribonucleoside-diphosphate reductase beta chain: FPR_04280.
2) dADP <=> dATP. Reaction R01137. No gene is listed for this step.
3) New starting compound: GDP <=> dGDP. dGDP + Thioredoxin disulfide + H2O <=> GDP + Thioredoxin (R02019, EC 1.17.4.1). Catalysed by ribonucleoside-diphosphate reductase alpha chain: FPR_04270; ribonucleoside-diphosphate reductase beta chain: FPR_04280.
4) dGDP <=> dGTP. Reaction R01857. No gene is listed for this step.
5) New starting compound: CDP <=> dCDP. dCDP + Thioredoxin disulfide + H2O <=> Thioredoxin + CDP (R02024, EC 1.17.4.1). Catalysed by ribonucleoside-diphosphate reductase alpha chain: FPR_04270; ribonucleoside-diphosphate reductase beta chain: FPR_04280.
6) dCDP <=> dCTP. Reaction R02326. No gene is listed for this step.
7) New starting compound: UDP <=> dUDP. dUDP + Thioredoxin disulfide + H2O <=> Thioredoxin + UDP (R02018, EC 1.17.4.1). Catalysed by ribonucleoside-diphosphate reductase alpha chain: FPR_04270; ribonucleoside-diphosphate reductase beta chain: FPR_04280.
8) dUDP <=> dUTP. Reaction R02331. No gene is listed for this step.

Citrate cycle, first carbon oxidation, oxaloacetate => 2-oxoglutarate (module M00010, partly present)
1) Oxaloacetate + Acetyl-CoA <=> Citrate. Citrate + CoA <=> Acetyl-CoA + H2O + Oxaloacetate (R00351, EC 2.3.3.5). Catalysed by 2-methylcitrate synthase: FPR_01920, FPR_26140.
2) Citrate <=> Isocitrate. Reaction R01325 then R01900 or R01324. No gene is listed for this step.
3) Isocitrate <=> 2-Oxoglutarate. Isocitrate + NADP+ <=> Oxalosuccinate + NADPH + H+ (R01899, EC 1.1.1.42). Catalysed by isocitrate dehydrogenase: FPR_00980. Then: Oxalosuccinate <=> 2-Oxoglutarate + CO2 (R00268, EC 1.1.1.42). Catalysed by isocitrate dehydrogenase: FPR_00980. Alternatively: Isocitrate + NADP+ <=> 2-Oxoglutarate + CO2 + NADPH + H+ (R00267, EC 1.1.1.42). Catalysed by isocitrate dehydrogenase: FPR_00980.

NAD biosynthesis, aspartate => quinolinate => NAD (module M00115, partly present)
1) L-Aspartate <=> Iminoaspartate. L-Aspartate + NAD+ <=> Iminoaspartate + NADH + H+ (R07410, EC 1.4.1.21). Catalysed by aspartate dehydrogenase: FPR_28370. Alternatively: L-Aspartate + NADP+ <=> Iminoaspartate + NADPH + H+ (R07407, EC 1.4.1.21). Catalysed by aspartate dehydrogenase: FPR_28370.
2) Iminoaspartate <=> Quinolinate. Reaction R04292. No gene is listed for this step.
3) Quinolinate <=> Nicotinate D-ribonucleotide. Reaction R03348. No gene is listed for this step.
4) Nicotinate D-ribonucleotide <=> Deamino-NAD+. ATP + Nicotinate D-ribonucleotide <=> Diphosphate + Deamino-NAD+ (R03005, EC 2.7.7.18). Catalysed by nicotinate-nucleotide adenylyltransferase: FPR_03830.
5) Deamino-NAD+ <=> NAD+. ATP + Deamino-NAD+ + L-Glutamine + H2O <=> AMP + Diphosphate + NAD+ + L-Glutamate (R00257, EC 6.3.5.1). Catalysed by NAD+ synthase (glutamine-hydrolysing): FPR_20700.

Fatty acid biosynthesis, initiation (module M00082, partly present)
1) Acetyl-CoA <=> Malonyl-CoA. ATP + Acetyl-CoA + HCO3- <=> ADP + Orthophosphate + Malonyl-CoA (R00742, EC 6.4.1.2). Catalysed by acetyl-CoA carboxylase carboxyl transferase subunit alpha: FPR_14840; acetyl-CoA carboxylase carboxyl transferase subunit beta: FPR_14830.
2) Malonyl-CoA <=> Malonyl-[acyl-carrier protein]. Malonyl-CoA + Acyl-carrier protein <=> CoA + Malonyl-[acyl-carrier protein] (R01626, EC 2.3.1.39). Catalysed by [acyl-carrier-protein] S-malonyltransferase: FPR_14880.
3) From the substrate of step 1: Acetyl-CoA <=> Acetyl-[acyl-carrier protein]. Reaction R01624. No gene is listed for this step.
4) Acetyl-[acyl-carrier protein] + Malonyl-[acyl-carrier protein] <=> Acetoacetyl-[acp]. Reaction R04355 (FPR_14900), as in step 1 of module M00083.
- Alternative to steps 3-4: Acetyl-CoA + Malonyl-[acyl-carrier protein] <=> Acetoacetyl-[acp]. Acetyl-CoA + Malonyl-[acyl-carrier protein] <=> Acetoacetyl-[acp] + CoA + CO2 (R10707, EC 2.3.1.180). Catalysed by 3-oxoacyl-[acyl-carrier-protein] synthase III: FPR_14850.

Molybdenum cofactor biosynthesis, GTP => molybdenum cofactor (module M00880, partly present)
1) GTP <=> (8S)-3',8-Cyclo-7,8-dihydroguanosine 5'-triphosphate. GTP + S-Adenosyl-L-methionine + Reduced acceptor <=> (8S)-3',8-Cyclo-7,8-dihydroguanosine 5'-triphosphate + 5'-Deoxyadenosine + L-Methionine + Acceptor (R09394, EC 4.1.99.22). Catalysed by GTP 3',8-cyclase: FPR_05310.
2) (8S)-3',8-Cyclo-7,8-dihydroguanosine 5'-triphosphate <=> Precursor Z. (8S)-3',8-Cyclo-7,8-dihydroguanosine 5'-triphosphate + H2O <=> Precursor Z + Diphosphate (R11372, EC 4.6.1.17). Catalysed by cyclic pyranopterin monophosphate synthase: FPR_05320.
3) Precursor Z <=> Molybdopterin. Reaction R09395. No gene is listed for this step.
4) Molybdopterin <=> Adenylated molybdopterin. ATP + Molybdopterin <=> Diphosphate + Adenylated molybdopterin (R09726, EC 2.7.7.75). Catalysed by molybdopterin adenylyltransferase: FPR_05300.
5) Adenylated molybdopterin <=> Molybdoenzyme molybdenum cofactor. Adenylated molybdopterin + Molybdate <=> Molybdoenzyme molybdenum cofactor + AMP + H2O (R09735, EC 2.10.1.1). Catalysed by molybdopterin molybdotransferase: FPR_05350.

Pyrimidine deoxyribonucleotide biosynthesis, UDP => dTTP (module M00938, partly present)
1) UDP <=> dUDP. Reaction R02018 (FPR_04270, FPR_04280), as in step 7 of module M00053.
2) dUDP <=> dUTP. Reaction R02331. No gene is listed for this step.
3) dUTP <=> dUMP. dUTP + H2O <=> dUMP + Diphosphate (R02100, EC 3.6.1.23). Catalysed by dUTP diphosphatase: FPR_21510, FPR_23560.
4) dUMP <=> dTMP. 5,10-Methylenetetrahydrofolate + dUMP + NADPH + H+ <=> Tetrahydrofolate + dTMP + NADP+ (R06613, EC 2.1.1.148). Catalysed by thymidylate synthase (FAD): FPR_23400, FPR_29960.
5) dTMP <=> dTDP. ATP + dTMP <=> ADP + dTDP (R02094, EC 2.7.4.9). Catalysed by dTMP kinase: FPR_29970.
6) dTDP <=> dTTP. Reaction R02093. No gene is listed for this step.

Tyrosine biosynthesis, chorismate => HPP => tyrosine (module M00025, partly present)
1) Chorismate <=> Prephenate (R01715, EC 5.4.99.5). Catalysed by chorismate mutase / prephenate dehydratase: FPR_10650.
2) Prephenate <=> 3-(4-Hydroxyphenyl)pyruvate. Prephenate + NAD+ <=> 3-(4-Hydroxyphenyl)pyruvate + CO2 + NADH + H+ (R01728, EC 1.3.1.12). Catalysed by prephenate dehydrogenase: FPR_10580.
3) 3-(4-Hydroxyphenyl)pyruvate <=> L-Tyrosine. L-Tyrosine + 2-Oxoglutarate <=> 3-(4-Hydroxyphenyl)pyruvate + L-Glutamate (R00734, EC 2.6.1.1, 2.6.1.9). Catalysed by histidinol-phosphate aminotransferase: FPR_17550; aspartate aminotransferase: FPR_00970.

C10-C20 isoprenoid biosynthesis, bacteria (module M00364, partly present)
1) Dimethylallyl diphosphate + Isopentenyl diphosphate <=> Geranyl diphosphate. Dimethylallyl diphosphate + Isopentenyl diphosphate <=> Diphosphate + Geranyl diphosphate (R01658, EC 2.5.1.1). Catalysed by geranylgeranyl diphosphate synthase, type II: FPR_30420.
2) Geranyl diphosphate + Isopentenyl diphosphate <=> trans,trans-Farnesyl diphosphate. Geranyl diphosphate + Isopentenyl diphosphate <=> Diphosphate + trans,trans-Farnesyl diphosphate (R02003, EC 2.5.1.10). Catalysed by geranylgeranyl diphosphate synthase, type II: FPR_30420.
3) trans,trans-Farnesyl diphosphate + Isopentenyl diphosphate <=> Geranylgeranyl diphosphate. trans,trans-Farnesyl diphosphate + Isopentenyl diphosphate <=> Diphosphate + Geranylgeranyl diphosphate (R02061, EC 2.5.1.29). Catalysed by geranylgeranyl diphosphate synthase, type II: FPR_30420.

Adenine ribonucleotide biosynthesis, IMP => ADP,ATP (module M00049, partly present)
1) IMP <=> N6-(1,2-Dicarboxyethyl)-AMP. GTP + IMP + L-Aspartate <=> GDP + Orthophosphate + N6-(1,2-Dicarboxyethyl)-AMP (R01135, EC 6.3.4.4). Catalysed by adenylosuccinate synthase: FPR_12590, FPR_15710.
2) N6-(1,2-Dicarboxyethyl)-AMP <=> AMP. N6-(1,2-Dicarboxyethyl)-AMP <=> Fumarate + AMP (R01083, EC 4.3.2.2). Catalysed by adenylosuccinate lyase: FPR_26020.
3) AMP <=> ADP. ATP + AMP <=> 2 ADP (R00127, EC 2.7.4.3). Catalysed by adenylate kinase: FPR_11690.
4) ADP <=> ATP. Reaction R00331. No gene is listed for this step.

Pyrimidine ribonucleotide biosynthesis, UMP => UDP/UTP,CDP/CTP (module M00052, partly present)
1) UMP <=> UDP. ATP + UMP <=> ADP + UDP (R00158, EC 2.7.4.22). Catalysed by uridylate kinase: FPR_24360.
2) UDP <=> UTP. Reaction R00156. No gene is listed for this step.
3) UTP <=> CTP. ATP + UTP + Ammonia <=> ADP + Orthophosphate + CTP (R00571, EC 6.3.4.2). Catalysed by CTP synthase: FPR_28980. Alternatively: ATP + UTP + L-Glutamine + H2O <=> ADP + Orthophosphate + CTP + L-Glutamate (R00573, EC 6.3.4.2). Catalysed by CTP synthase: FPR_28980.
4) CTP <=> CDP. Reaction R00570. No gene is listed for this step.

Polyamine biosynthesis, arginine => agmatine => putrescine => spermidine (module M00133, partly present)
1) L-Arginine <=> Agmatine. L-Arginine <=> Agmatine + CO2 (R00566, EC 4.1.1.19). Catalysed by arginine decarboxylase: FPR_20570.
2) Agmatine <=> Putrescine. Agmatine + H2O <=> Putrescine + Urea (R01157, EC 3.5.3.11). Catalysed by agmatinase: FPR_20590.
3) New starting compound: S-Adenosyl-L-methionine <=> S-Adenosylmethioninamine. Reaction R00178. No gene is listed for this step.
4) S-Adenosylmethioninamine + Putrescine <=> Spermidine. S-Adenosylmethioninamine + Putrescine <=> 5'-Methylthioadenosine + Spermidine (R01920, EC 2.5.1.16). Catalysed by spermidine synthase: FPR_20580.

Isoleucine biosynthesis, pyruvate => 2-oxobutanoate (module M00535, partly present)
1) Pyruvate <=> (R)-2-Methylmalate. Reaction R07399. No gene is listed for this step.
2) (R)-2-Methylmalate <=> 2-Methylmaleate. (R)-2-Methylmalate <=> 2-Methylmaleate + H2O (R03896, EC 4.2.1.35). Catalysed by 3-isopropylmalate/(R)-2-methylmalate dehydratase large subunit: FPR_06290; 3-isopropylmalate/(R)-2-methylmalate dehydratase small subunit: FPR_06300.
3) 2-Methylmaleate <=> D-erythro-3-Methylmalate. 2-Methylmaleate + H2O <=> D-erythro-3-Methylmalate (R03898, EC 4.2.1.35). Catalysed by 3-isopropylmalate/(R)-2-methylmalate dehydratase large subunit: FPR_06290; 3-isopropylmalate/(R)-2-methylmalate dehydratase small subunit: FPR_06300.
4) D-erythro-3-Methylmalate <=> 2-Oxobutanoate. 2-Oxobutanoate + CO2 + NADH + H+ <=> D-erythro-3-Methylmalate + NAD+ (R00994, EC 1.1.1.85). Catalysed by 3-isopropylmalate dehydrogenase: FPR_06310.

Galactose degradation, Leloir pathway, galactose => alpha-D-glucose-1P (module M00632, partly present)
1) D-Galactose <=> alpha-D-Galactose (R10619, EC 5.1.3.3). Catalysed by aldose 1-epimerase: FPR_09390.
2) alpha-D-Galactose <=> alpha-D-Galactose 1-phosphate. ATP + alpha-D-Galactose <=> ADP + alpha-D-Galactose 1-phosphate (R01092, EC 2.7.1.6). Catalysed by galactokinase: FPR_24150, FPR_29300.
3) alpha-D-Galactose 1-phosphate + UDP-glucose <=> UDP-alpha-D-galactose + D-Glucose 1-phosphate. Reaction R00955. No gene is listed for this step.
4) UDP-alpha-D-galactose <=> UDP-glucose. Reaction R00291 (FPR_09400), as in step 1 of module M01004.

Cysteine biosynthesis, methionine => cysteine (module M00609, partly present)
1) L-Methionine <=> S-Adenosyl-L-methionine. Orthophosphate + Diphosphate + S-Adenosyl-L-methionine <=> ATP + L-Methionine + H2O (R00177, EC 2.5.1.6). Catalysed by S-adenosylmethionine synthetase: FPR_02170.
2) S-Adenosyl-L-methionine <=> S-Adenosyl-L-homocysteine. Reaction R10404. No gene is listed for this step.
3) S-Adenosyl-L-homocysteine <=> S-Ribosyl-L-homocysteine. S-Adenosyl-L-homocysteine + H2O <=> S-Ribosyl-L-homocysteine + Adenine (R00194, EC 3.2.2.9). Catalysed by adenosylhomocysteine nucleosidase: FPR_17660.
4) S-Ribosyl-L-homocysteine <=> L-Homocysteine. S-Ribosyl-L-homocysteine <=> (S)-4,5-Dihydroxypentane-2,3-dione + L-Homocysteine (R01291, EC 4.4.1.21). Catalysed by S-ribosylhomocysteine lyase: FPR_21730.
5) L-Homocysteine <=> L-Cystathionine. Reaction R10305. No gene is listed for this step.
6) L-Cystathionine <=> L-Cysteine. Reaction R01001. No gene is listed for this step.

dTDP-L-Rha biosynthesis, Glc-1P => dTDP-L-Rha (module M00793, partly present)
1) D-Glucose 1-phosphate <=> dTDP-glucose. dTTP + D-Glucose 1-phosphate <=> Diphosphate + dTDP-glucose (R02328, EC 2.7.7.24). Catalysed by glucose-1-phosphate thymidylyltransferase: FPR_02850.
2) dTDP-glucose <=> dTDP-4-oxo-6-deoxy-D-glucose. Reaction R06513. No gene is listed for this step.
3) dTDP-4-oxo-6-deoxy-D-glucose <=> dTDP-4-dehydro-beta-L-rhamnose (R06514, EC 5.1.3.13). Catalysed by dTDP-4-dehydrorhamnose 3,5-epimerase: FPR_12770.
4) dTDP-4-dehydro-beta-L-rhamnose <=> dTDP-L-rhamnose. dTDP-L-rhamnose + NADP+ <=> dTDP-4-dehydro-beta-L-rhamnose + NADPH + H+ (R02777, EC 1.1.1.133). Catalysed by dTDP-4-dehydrorhamnose reductase: FPR_02860, FPR_30860.

Thiamine biosynthesis, archaea, AIR (+ NAD+) => TMP/TPP (module M00896, partly present)
1) Glycine + NAD+ <=> ADP-5-ethyl-4-methylthiazole-2-carboxylate. Reaction R12026. No gene is listed for this step.
2) ADP-5-ethyl-4-methylthiazole-2-carboxylate <=> 2-(2-Carboxy-4-methylthiazol-5-yl)ethyl phosphate. Reaction R10711. No gene is listed for this step.
3) New starting compound: Aminoimidazole ribotide <=> 4-Amino-2-methyl-5-(phosphooxymethyl)pyrimidine. Aminoimidazole ribotide + S-Adenosyl-L-methionine <=> 4-Amino-2-methyl-5-(phosphooxymethyl)pyrimidine + 5'-Deoxyadenosine + L-Methionine + Formate + CO (R03472, EC 4.1.99.17). Catalysed by phosphomethylpyrimidine synthase: FPR_05860.
4) 4-Amino-2-methyl-5-(phosphooxymethyl)pyrimidine <=> 4-Amino-5-hydroxymethyl-2-methylpyrimidine diphosphate. Reaction R04509 (FPR_28350), as in step 3 of module M00899.
